SRR9221904.asm1 (Gibbons-Lab/2021_microbiome_course_data): Amino Acid Metabolism
Organism: an organism or community that the file does not name
34 reactions and 17 genes.
The model file names no subsystems; reactions are grouped by the subsystem or pathway that their identifiers have in BiGG, VMH, KEGG or MetaCyc, so a group may be only a fragment of its pathway.

- 2 methylbutyraldehyde + H2O + NAD+ <=> 2 methyl butanoic acid + 2 H+ + NADH in the cytosol. 2 methylbutanal dehydrogenase acid forming, no gene assigned.
- O-Acetyl-L-serine + Reduced thioredoxin + Thiosulfate => Acetate + L-Cysteine + Sulfite + Oxidized thioredoxin + H+ in the cytosol. O3-Acetyl-L-serine acetate-lyase (adding hydrogen sulfide), encoded by k79_105_43.
- 2-Oxoglutarate + L-Cysteine => L-Glutamate + Mercaptopyruvate in the cytosol. Aspartate transaminase, encoded by k79_69_50.
- 2-Oxoglutarate + N6 Acetyl LL 2 6 diaminoheptanedioate + H+ <=> N Acetyl L 2 amino 6 oxopimelate + L-Glutamate in the cytosol. Acetyldiaminopimelate transaminase, no gene assigned.
- Ala L glu L + H2O <=> L-Alanine + L-Glutamate in the cytosol. Aminopeptidase, encoded by k79_40_37.
- Ala L asp L + H2O <=> L-Alanine + L-Aspartate in the cytosol. Aminopeptidase, encoded by k79_40_37.
- H2O + H+ + Met L ala L C8H16N2O3S <=> L-Alanine + L-Methionine in the cytosol. Aminopeptidase, encoded by k79_40_37.
- Gly asp L + H2O <=> L-Aspartate + Glycine in the cytosol. Aminopeptidase, encoded by k79_40_37.
- L-Arogenate + Oxaloacetate <=> L-Aspartate + Prephenate + H+ in the cytosol. L-Aspartate 2-oxoglutarate aminotransferase, encoded by k79_37_60.
- Gly asn L + H2O <=> L-Asparagine + Glycine in the cytosol. Aminopeptidase, encoded by k79_40_37.
- Gly glu L + H2O <=> L-Glutamate + Glycine in the cytosol. Aminopeptidase, encoded by k79_40_37.
- N2-Acetyl-L-ornithine + L-Glutamate <=> N-Acetyl-L-glutamate + Ornithine in the cytosol. Ornithine transacetylase (EC 2.3.1.35), no gene assigned.
- Gly pro L C7H12N2O3 + H2O => Glycine + H+ + L-Proline in the cytosol. Aminopeptidase, encoded by k79_40_37.
- H2O + Proline-histidine-glutamine tripeptide => L-Glutamate + L-Histidine + L-Proline in the cytosol. Aminopeptidase, encoded by k79_40_37.
- H2O + Serine-glutamine-glycine tripeptide => L-Glutamate + Glycine + L-Serine in the cytosol. Aminopeptidase, encoded by k79_40_37.
- 4-Phospho-L-aspartate + NADPH + H+ <=> L-Aspartate 4-semialdehyde + NADP+ + Phosphate in the cytosol. Aspartate-semialdehyde dehydrogenase, encoded by k79_37_97.
- 2 ATP + L-Glutamine + H2O + Bicarbonate => 2 ADP + Carbamoyl phosphate + L-Glutamate + 2 H+ + Phosphate in the cytosol. Carbamoyl-phosphate synthase (glutamine-hydrolysing), encoded by k79_42_27 and k79_42_28.
- D-Erythrose 4-phosphate + H2O + Phosphoenolpyruvate => 2-Dehydro-3-deoxy-D-arabino-heptonate 7-phosphate + Phosphate in the cytosol. 3-deoxy-D-arabino-heptulosonate 7-phosphate synthetase, encoded by k79_100_44.
- 2-Dehydro-3-deoxy-D-arabino-heptonate 7-phosphate => 3-Dehydroquinate + Phosphate in the cytosol. 3-dehydroquinate synthase, encoded by k79_100_95.
- H2O + L-Histidinol phosphate => L-Histidinol + Phosphate in the cytosol. Histidinol-phosphatase, encoded by k79_40_2.
- Glyceraldehyde 3-phosphate + L-Glutamine + Alpha-D-Ribose 5-phosphate => L-Glutamate + 3 H2O + H+ + Phosphate + Pyridoxal 5'-phosphate in the cytosol. Pyridoxal-5-phosphate synthase, encoded by k79_98_52 and k79_98_53.
- Glyceraldehyde 3-phosphate + L-Glutamine + D-Ribulose 5-phosphate => L-Glutamate + 3 H2O + H+ + Phosphate + Pyridoxal 5'-phosphate in the cytosol. Pyridoxal-5-phosphate synthase, encoded by k79_98_52 and k79_98_53.
- 2-Methylbutanoyl-CoA + Phosphate => 2 methylbutanoyl p + CoA in the cytosol. 2 oxobutanoyl coa phosphotransacetylation, encoded by k79_78_28.
- 2 methylbutanoyl p + ADP => 2 methyl butanoic acid + ATP in the cytosol. 2 methylbutanoyl p acyl kinase, encoded by k79_72_87.
- Isovaleryl-CoA + Phosphate => CoA + Isovaleryl phosphate in the cytosol. Isovaleryl coa phosphotransacetylation, encoded by k79_78_28.
- ADP + Isovaleryl phosphate => 3 methylbutanoic acid + ATP in the cytosol. Isovaleryl p acyl kinase, encoded by k79_72_87.
- Isobutyryl-CoA + Phosphate => CoA + Isobutyryl phosphate in the cytosol. Isobutyryl phosphotransacetylase, encoded by k79_78_28.
- ADP + Isobutyryl phosphate => 2 methylpropanoic acid + ATP in the cytosol. Isobutyryl p acyl kinase, encoded by k79_72_87.
- 2 methylpropanoic acid [cytosol] + H+ [cytosol] <=> 2 methylpropanoic acid [extracellular space] + H+ [extracellular space]. 2 methylpropanoic acid transport H symport, no gene assigned.
- ATP + Shikimate => ADP + Shikimate 5-phosphate + H+ in the cytosol. Shikimate kinase, encoded by k79_107_84.
- Phosphoenolpyruvate + Shikimate 5-phosphate <=> 5-O-(1-Carboxyvinyl)-3-phosphoshikimate + Phosphate in the cytosol. 3-phosphoshikimate 1-carboxyvinyltransferase, encoded by k79_100_94.
- 5-O-(1-Carboxyvinyl)-3-phosphoshikimate => Chorismate + Phosphate in the cytosol. Chorismate synthase, encoded by k79_100_96.
- O2 + Phenylpyruvate => Benzaldehyde + H+ + Oxalate in the cytosol. Phenylpyruvate oxidation chemical, no gene assigned.
- L-Homoserine + O-Phospho-L-serine => O-Phospho-L-homoserine + L-Serine in the cytosol. Phosphoserine:homoserine phosphotransferase, no gene assigned.

Genes: k79_72_87, k79_105_43, k79_40_37, k79_37_97, k79_69_50, k79_42_27, k79_42_28, k79_100_96, k79_100_44, k79_100_95, k79_40_2, k79_37_60, k79_98_52, k79_98_53, k79_100_94, k79_78_28, k79_107_84